Reactions with no subsystem in Saccharomyces cerevisiae S288C (part 3 of 5)
Subsystem of iTO977_v1.01_cobra (biosustain/cameo), a genome-scale metabolic model of Saccharomyces cerevisiae S288C. It holds 1000 reactions and 806 genes.

reaction | equation | compartment | EC | gene rule | PMID
ribonucleoside-triphosphate reductase (CTP) | CTP_C9H16N3O14P3 + Reduced thioredoxin <-> Oxidized thioredoxin + dCTP_C9H16N3O13P3 | cytoplasm | - | TRX1 [YLR043C] | -
ribonucleoside-triphosphate reductase (ATP) | ATP_C10H16N5O13P3 + Oxidized thioredoxin -> Reduced thioredoxin + dATP_C10H16N5O12P3 | cytoplasm | - | TRX1 [YLR043C] | -
ribonucleoside-triphosphate reductase (GTP) | GTP_C10H16N5O14P3 + Reduced thioredoxin <-> Oxidized thioredoxin + dGTP_C10H16N5O13P3 | cytoplasm | - | TRX1 [YLR043C] | -
ribonucleoside-triphosphate reductase (UTP) | Oxidized thioredoxin + dUTP_C9H15N2O14P3 -> Reduced thioredoxin + UTP_C9H15N2O15P3 | cytoplasm | - | TRX1 [YLR043C] | -
Mevalonate kinase | (R)-mevalonate_C6H12O4 + UTP_C9H15N2O15P3 -> (R)-5-phosphomevalonate_C6H13O7P + UDP_C9H14N2O12P2 | cytoplasm | - | ERG12 [YMR208W] | -
Trehalose-6-phosphate synthase | UDP-glucose_C15H24N2O17P2 + alpha-D-glucose 6-phosphate_C6H13O9P <-> UDP_C9H14N2O12P2 + alpha,alpha'-trehalose 6-phosphate_C12H23O14P | cytoplasm | - | TPS1 [YBR126C] | -
Trehalose-phosphatase | alpha,alpha'-trehalose 6-phosphate_C12H23O14P <-> alpha,alpha-trehalose_C12H22O11 + phosphate_H3O4P | cytoplasm | - | TPS2 [YDR074W] | -
Vacuolar acid trehalase | alpha,alpha-trehalose_C12H22O11 -> 2 alpha-D-glucose_C6H12O6 | cytoplasm | - | NTH2 [YBR001C] or NTH1 [YDR001C] or ATH1 [YPR026W] | -
Uridine phosphorylase | phosphate_H3O4P + uridine_C9H12N2O6 <-> D-ribose 1-phosphate_C5H11O8P + uracil_C4H4N2O2 | cytoplasm | - | - | -
Uracil phosphoribosyltransferase | 5-phospho-alpha-D-ribose 1-diphosphate_C5H13O14P3 + uracil_C4H4N2O2 -> UMP_C9H13N2O9P + diphosphate_H4O7P2 | cytoplasm | - | FUR1 [YHR128W] | -
5'-nucleotidase | UMP_C9H13N2O9P -> phosphate_H3O4P + uridine_C9H12N2O6 | cytoplasm | - | - | -
Uridine kinase | GTP_C10H16N5O14P3 + uridine_C9H12N2O6 -> GDP_C10H15N5O11P2 + UMP_C9H13N2O9P | cytoplasm | - | URK1 [YNR012W] | -
Ribonucleoside-diphosphate reductase large chain 1 | GDP_C10H15N5O11P2 + thioredoxin dithiol_C6H9NO2S2R2 -> dGDP_C10H15N5O10P2 + thioredoxin disulfide_C6H7NO2S2R2 | cytoplasm | - | RNR1 [YER070W] | -
Uridine kinase | ATP_C10H16N5O13P3 + uridine_C9H12N2O6 -> ADP_C10H15N5O10P2 + UMP_C9H13N2O9P | cytoplasm | - | URK1 [YNR012W] | -
UTP diphosphohydrolase | UTP_C9H15N2O15P3 -> UMP_C9H13N2O9P + 2 phosphate_H3O4P | cytoplasm | - | YND1 [YER005W] | -
Ribonucleoside-triphosphate reductase | UTP_C9H15N2O15P3 + thioredoxin dithiol_C6H9NO2S2R2 -> dUTP_C9H15N2O14P3 + thioredoxin disulfide_C6H7NO2S2R2 | cytoplasm | - | - | -
Deoxyuridine 5'-triphosphate nucleotidohydrolase | dUTP_C9H15N2O14P3 -> dUMP_C9H13N2O8P + diphosphate_H4O7P2 | cytoplasm | - | DUT1 [YBR252W] | -
5'-nucleotidase | dUMP_C9H13N2O8P -> deoxyuridine_C9H12N2O5 + phosphate_H3O4P | cytoplasm | - | - | -
Thymidine (deoxyuridine) kinase | ATP_C10H16N5O13P3 + deoxyuridine_C9H12N2O5 -> ADP_C10H15N5O10P2 + dUMP_C9H13N2O8P | cytoplasm | - | - | -
CTP synthase 1 | ATP_C10H16N5O13P3 + L-glutamine_C5H10N2O3 + UTP_C9H15N2O15P3 -> ADP_C10H15N5O10P2 + CTP_C9H16N3O14P3 + L-glutamate_C5H9NO4 + phosphate_H3O4P | cytoplasm | - | URA7 [YBL039C] or URA8 [YJR103W] | -
Dolichol kinase | CTP_C9H16N3O14P3 + dolichol_C15H28O -> CDP_C9H15N3O11P2 + dolichyl phosphate | cytoplasm | - | SEC59 [YMR013C] | -
Ribonucleoside-triphosphate reductase | CTP_C9H16N3O14P3 + thioredoxin dithiol_C6H9NO2S2R2 -> dCTP_C9H16N3O13P3 + thioredoxin disulfide_C6H7NO2S2R2 | cytoplasm | - | - | -
Histidinol-phosphate aminotransferase | 3-(imidazol-4-yl)-2-oxopropyl phosphate_C6H9N2O5P + L-glutamate_C5H9NO4 -> 2-oxoglutarate_C5H6O5 + L-histidinol phosphate_C6H12N3O4P | cytoplasm | - | HIS5 [YIL116W] | -
Probable alanine aminotransferase | L-glutamate_C5H9NO4 + pyruvate_C3H4O3 <-> 2-oxoglutarate_C5H6O5 + L-alanine_C3H7NO2 | cytoplasm | - | ALT2 [YDR111C] | -
Alanyl-tRNA synthetase, cytoplasmic | ATP_C10H16N5O13P3 + L-alanine_C3H7NO2 + tRNA(Ala) -> AMP_C10H14N5O7P + L-alanyl-tRNA(Ala) + diphosphate_H4O7P2 | cytoplasm | - | ALA1 [YOR335C] | -
Alanine--glyoxylate aminotransferase 1 | L-alanine_C3H7NO2 + glyoxylate_C2H2O3 <-> glycine_C2H5NO2 + pyruvate_C3H4O3 | cytoplasm | - | AGX1 [YFL030W] | -
Low specificity L-threonine aldolase | acetaldehyde_C2H4O + glycine_C2H5NO2 -> L-threonine_C4H9NO3 | cytoplasm | - | GLY1 [YEL046C] | -
Threonyl-tRNA synthetase, cytoplasmic | ATP_C10H16N5O13P3 + L-threonine_C4H9NO3 + tRNA(Thr) -> AMP_C10H14N5O7P + L-threonyl-tRNA(Thr) + diphosphate_H4O7P2 | cytoplasm | - | THS1 [YIL078W] | -
Threonine dehydrogenase | L-threonine_C4H9NO3 + NAD(+)_C21H27N7O14P2 -> NADH_C21H29N7O14P2 + acetate_C2H4O2 + glycine_C2H5NO2 | cytoplasm | - | - | -
S-(hydroxymethyl)glutathione dehydrogenase | NAD(+)_C21H27N7O14P2 + formaldehyde_CH2O + glutathione_C10H17N3O6S <-> NADH_C21H29N7O14P2 + S-formylglutathione_C11H17N3O7S | cytoplasm | - | SFA1 [YDL168W] | -
Mannitol-1-phosphate 5-dehydrogenase | D-mannitol 1-phosphate_C6H15O9P + NAD(+)_C21H27N7O14P2 <-> NADH_C21H29N7O14P2 + beta-D-fructofuranose 6-phosphate_C6H13O9P | cytoplasm | - | - | -
Glucosamine--fructose-6-phosphate aminotransferase [isomerizing] | L-glutamine_C5H10N2O3 + beta-D-fructofuranose 6-phosphate_C6H13O9P -> D-glucosamine 6-phosphate_C6H14NO8P + L-glutamate_C5H9NO4 | cytoplasm | - | GFA1 [YKL104C] | -
Phosphoacetylglucosamine mutase | D-glucosamine 6-phosphate_C6H14NO8P <-> D-glucosamine 1-phosphate_C6H14NO8P | cytoplasm | - | PCM1 [YEL058W] | -
Glucosamine-6-phosphate deaminase | D-glucosamine 6-phosphate_C6H14NO8P -> NH3_H3N + beta-D-fructofuranose 6-phosphate_C6H13O9P | cytoplasm | - | - | -
Phosphofructokinase 1 | ATP_C10H16N5O13P3 + beta-D-fructofuranose 6-phosphate_C6H13O9P -> ADP_C10H15N5O10P2 + beta-D-fructofuranose 1,6-bisphosphate_C6H14O12P2 | cytoplasm | - | PFK1 [YGR240C] or PFK2 [YMR205C] | -
Fructose-bisphosphate aldolase | beta-D-fructofuranose 1,6-bisphosphate_C6H14O12P2 <-> D-glyceraldehyde 3-phosphate_C3H7O6P + glycerone phosphate_C3H7O6P | cytoplasm | - | FBA1 [YKL060C] | -
Transaldolase | D-glyceraldehyde 3-phosphate_C3H7O6P + sedoheptulose 7-phosphate_C7H15O10P <-> D-erythrose 4-phosphate_C4H9O7P + beta-D-fructofuranose 6-phosphate_C6H13O9P | cytoplasm | - | NQM1 [YGR043C] or TAL1 [YLR354C] | -
Phospho-2-keto-3-deoxyheptonate aldolase | D-erythrose 4-phosphate_C4H9O7P + phosphoenolpyruvate_C3H5O6P -> 2-dehydro-3-deoxy-D-arabino-heptonate 7-phosphate_C7H13O10P + phosphate_H3O4P | cytoplasm | - | ARO4 [YBR249C] or ARO3 [YDR035W] | -
3-dehydroquinate synthase | 2-dehydro-3-deoxy-D-arabino-heptonate 7-phosphate_C7H13O10P -> 3-dehydroquinate_C7H10O6 + phosphate_H3O4P | cytoplasm | - | ARO1 [YDR127W] | -
3-dehydroquinate dehydratase | 3-dehydroquinate_C7H10O6 -> 3-dehydroshikimate_C7H8O5 | cytoplasm | - | ARO1 [YDR127W] | -
Transketolase 1 | D-erythrose 4-phosphate_C4H9O7P + D-xylulose 5-phosphate_C5H11O8P <-> D-glyceraldehyde 3-phosphate_C3H7O6P + beta-D-fructofuranose 6-phosphate_C6H13O9P | cytoplasm | - | TKL2 [YBR117C] or TKL1 [YPR074C] | -
Transketolase 1 | D-ribose 5-phosphate_C5H11O8P + D-xylulose 5-phosphate_C5H11O8P <-> D-glyceraldehyde 3-phosphate_C3H7O6P + sedoheptulose 7-phosphate_C7H15O10P | cytoplasm | - | TKL2 [YBR117C] or TKL1 [YPR074C] | -
Triosephosphate isomerase | glycerone phosphate_C3H7O6P <-> D-glyceraldehyde 3-phosphate_C3H7O6P | cytoplasm | - | TPI1 [YDR050C] | -
Hypothetical enzyme | D-glyceraldehyde 3-phosphate_C3H7O6P + pyruvate_C3H4O3 -> 1-deoxy-D-xylulose_C5H10O4 + CO2_CO2 + phosphate_H3O4P | cytoplasm | - | - | -
ThiG protein | 1-deoxy-D-xylulose_C5H10O4 + L-cysteine_C3H7NO2S + L-tyrosine_C9H11NO3 -> 5-(2-hydroxyethyl)-4-methylthiazole_C6H9NOS + CO2_CO2 + p-methylolphenol_C7H8O2 | cytoplasm | - | - | - Closed in the default model.
Hydroxyethylthiazole kinase | 5-(2-hydroxyethyl)-4-methylthiazole_C6H9NOS + ATP_C10H16N5O13P3 -> 4-methyl-5-(2-phosphoethyl)-thiazole_C6H10NO4PS + ADP_C10H15N5O10P2 | cytoplasm | - | THI6 [YPL214C] | -
Phosphofructokinase 1 | ATP_C10H16N5O13P3 + sedoheptulose 7-phosphate_C7H15O10P -> ADP_C10H15N5O10P2 + sedoheptulose 1,7-bisphosphate_C7H16O13P2 | cytoplasm | - | PFK1 [YGR240C] | -
Glucose-6-phosphate isomerase | alpha-D-glucose 6-phosphate_C6H13O9P <-> beta-D-fructofuranose 6-phosphate_C6H13O9P | cytoplasm | - | PGI1 [YBR196C] | -
Glucose-6-phosphate isomerase | beta-D-glucose 6-phosphate_C6H13O9P <-> beta-D-fructofuranose 6-phosphate_C6H13O9P | cytoplasm | - | PGI1 [YBR196C] | -
Mannose-6-phosphate isomerase | D-mannose 6-phosphate_C6H13O9P <-> beta-D-fructofuranose 6-phosphate_C6H13O9P | cytoplasm | - | PMI40 [YER003C] | -
Dihydroxyacetone phosphate acyltransferase 2 | acyl CoAs + glycerone phosphate_C3H7O6P -> acylglycerone phosphates + coenzyme A_C21H36N7O16P3S | cytoplasm | - | GPT2 [YKR067W] | -
Dihydroxyacetone phosphate acyltransferase 1 | acyl CoAs + acylglycerone phosphates -> coenzyme A_C21H36N7O16P3S + glycerone phosphate_C3H7O6P | cytoplasm | - | SCT1 [YBL011W] | -
Quinolate synthase | glycerone phosphate_C3H7O6P + iminoaspartate_C4H5NO4 -> phosphate_H3O4P + quinolinate_C7H5NO4 | cytoplasm | - | - | -
Nicotinate-nucleotide pyrophosphorylase [carboxylating] | 5-phospho-alpha-D-ribose 1-diphosphate_C5H13O14P3 + quinolinate_C7H5NO4 -> CO2_CO2 + diphosphate_H4O7P2 + nicotinate D-ribonucleotide_C11H14NO9P | cytoplasm | - | BNA6 [YFR047C] | -
nicotinate-nucleotide adenylyltransferase | ATP_C10H16N5O13P3 + nicotinate D-ribonucleotide_C11H14NO9P -> Deamino-NAD+_C21H26N6O15P2 + diphosphate_H4O7P2 | cytoplasm | - | NMA2 [YGR010W] | -
Nicotinamide-nucleotide adenylyltransferase 1 | ATP_C10H16N5O13P3 + nicotinate D-ribonucleotide_C11H14NO9P -> deamido-NAD(+)_C21H26N6O15P2 + diphosphate_H4O7P2 | cytoplasm | - | NMA1 [YLR328W] | -
Fructose-1,6-bisphosphatase | beta-D-fructofuranose 1,6-bisphosphate_C6H14O12P2 -> beta-D-fructofuranose 6-phosphate_C6H13O9P + phosphate_H3O4P | cytoplasm | - | FBP1 [YLR377C] | -
Glutamate 5-kinase | ATP_C10H16N5O13P3 + L-glutamate_C5H9NO4 -> ADP_C10H15N5O10P2 + D-alpha-glutamyl phosphate_C5H10NO7P | cytoplasm | - | PRO1 [YDR300C] | -
Gamma-glutamyl phosphate reductase | D-alpha-glutamyl phosphate_C5H10NO7P + NADPH_C21H30N7O17P3 -> L-glutamate 5-semialdehyde_C5H9NO3 + NADP(+)_C21H28N7O17P3 + phosphate_H3O4P | cytoplasm | - | PRO2 [YOR323C] | -
Glycerol dehydrogenase (NADP-dependent) | NADP(+)_C21H28N7O17P3 + glycerol_C3H8O3 -> Dihydroxyacetone_C3H6O3 + NADPH_C21H30N7O17P3 | cytoplasm | - | GCY1 [YOR120W] | -
Microsomal beta-keto-reductase | 3-keto-C14-CoA + NADPH_C21H30N7O17P3 -> 3-hydroxy-C14-CoA + NADP(+)_C21H28N7O17P3 | cytoplasm | - | IFA38 [YBR159W] | -
Model-specific reaction, involved in the elongation of fatty acids | 3-hydroxy-C14-CoA -> trans-2-C14-CoA | cytoplasm | - | PHS1 [YJL097W] | -
Enoyl reductase TSC13 | NADPH_C21H30N7O17P3 + trans-2-C14-CoA -> NADP(+)_C21H28N7O17P3 + myristoyl-CoA_C35H62N7O17P3S | cytoplasm | - | TSC13 [YDL015C] | -
L-serine dehydrogenase | L-serine_C3H7NO3 + NADP(+)_C21H28N7O17P3 -> 2-Aminomalonate semialdehyde_C3H5NO3 + NADPH_C21H30N7O17P3 | cytoplasm | - | ORA1 [YMR226C] | -
Microsomal beta-keto-reductase | 3-keto-C16-CoA + NADPH_C21H30N7O17P3 -> 3-hydroxy-C16-CoA + NADP(+)_C21H28N7O17P3 | cytoplasm | - | IFA38 [YBR159W] | -
Model-specific reaction, involved in the elongation of fatty acids | 3-hydroxy-C16-CoA -> trans-2-C16-CoA | cytoplasm | - | PHS1 [YJL097W] | -
Enoyl reductase TSC13 | NADPH_C21H30N7O17P3 + trans-2-C16-CoA -> NADP(+)_C21H28N7O17P3 + palmitoyl-CoA_C37H66N7O17P3S | cytoplasm | - | TSC13 [YDL015C] | -
Prephenate dehydrogenase [NADP+] | NADP(+)_C21H28N7O17P3 + prephenate_C10H10O6 -> 3-(4-hydroxyphenyl)pyruvate_C9H8O4 + CO2_CO2 + NADPH_C21H30N7O17P3 | cytoplasm | - | TYR1 [YBR166C] | -
4-hydroxyphenylpyruvate dioxygenase | 3-(4-hydroxyphenyl)pyruvate_C9H8O4 + oxygen -> CO2_CO2 + homogentisate_C8H8O4 | cytoplasm | - | - | -
Homogentisate 1,2-dioxygenase | homogentisate_C8H8O4 + oxygen -> 4-maleylacetoacetate_C8H8O6 | cytoplasm | - | - | -
Maleyl-acetoacetate isomerase | 4-maleylacetoacetate_C8H8O6 -> 4-fumarylacetoacetate_C8H8O6 | cytoplasm | - | - | -
Fumarylacetoacetase | 4-fumarylacetoacetate_C8H8O6 -> acetoacetate_C4H6O3 + fumarate_C4H4O4 | cytoplasm | - | - | -
Argininosuccinate lyase | N-(L-arginino)succinate_C10H18N4O6 <-> L-arginine_C6H14N4O2 + fumarate_C4H4O4 | cytoplasm | - | ARG4 [YHR018C] | -
Arginase | L-arginine_C6H14N4O2 -> L-ornithine_C5H12N2O2 + urea_CH4N2O | cytoplasm | - | CAR1 [YPL111W] | -
Ornithine carbamoyltransferase | L-ornithine_C5H12N2O2 + carbamoyl phosphate_CH4NO5P -> L-citrulline_C6H13N3O3 + phosphate_H3O4P | cytoplasm | - | ARG3 [YJL088W] | -
Ornithine decarboxylase | L-ornithine_C5H12N2O2 -> CO2_CO2 + putrescine_C4H12N2 | cytoplasm | - | SPE1 [YKL184W] | -
Spermidine synthase | S-adenosyl-L-methionine_C15H22N6O5S + putrescine_C4H12N2 -> 5'-S-methyl-5'-thioadenosine_C11H15N5O3S + spermidine_C7H19N3 | cytoplasm | - | SPE3 [YPR069C] | - Closed in the default model.
Spermine synthase | S-adenosylmethioninamine_C14H23N6O3S + spermidine_C7H19N3 -> 5'-S-methyl-5'-thioadenosine_C11H15N5O3S + spermine_C10H26N4 | cytoplasm | - | SPE4 [YLR146C] | -
poylamine oxidase | O2_O2 + spermine_C10H26N4 -> 3-aminopropanal_C3H7NO + hydrogen peroxide_H2O2 + spermidine_C7H19N3 | cytoplasm | - | FMS1 [YMR020W] | -
Dihydroorotate dehydrogenase | (S)-dihydroorotate_C5H6N2O4 + oxygen <-> hydrogen peroxide_H2O2 + orotate_C5H4N2O4 | cytoplasm | - | URA1 [YKL216W] | -
Diamine transaminase | acetyl-CoA_C23H38N7O17P3S + spermidine_C7H19N3 -> N1-acetylspermidine_C9H21N3O + coenzyme A_C21H36N7O16P3S | cytoplasm | - | - | -
polyamine oxidase | N1-acetylspermidine_C9H21N3O + O2_O2 -> 3-aminopropanal_C3H7NO + N-acetylputrescine_C6H14N2O + hydrogen peroxide_H2O2 | cytoplasm | - | FMS1 [YMR020W] | -
Polyamine oxidase | N-acetylputrescine_C6H14N2O + oxygen -> 3-aminopropanal_C3H7NO + 4-aminobutanal_C4H9NO + hydrogen peroxide_H2O2 | cytoplasm | - | - | - Closed in the default model.
Polyamine oxidase | N1-acetylspermidine_C9H21N3O + oxygen -> 3-aminopropanal_C3H7NO + N-acetylputrescine_C6H14N2O + hydrogen peroxide_H2O2 | cytoplasm | - | - | -
Diamine transaminase | acetyl-CoA_C23H38N7O17P3S + spermine_C10H26N4 -> N1-acetylspermine_C12H28N4O + coenzyme A_C21H36N7O16P3S | cytoplasm | - | - | -
poylamine oxidase | N1-acetylspermine_C12H28N4O + O2_O2 -> 3-aminopropanal_C3H7NO + N1-acetylspermidine_C9H21N3O + hydrogen peroxide_H2O2 | cytoplasm | - | FMS1 [YMR020W] | -
Polyamine oxidase | N1-acetylspermine_C12H28N4O + oxygen -> 3-aminopropanal_C3H7NO + N1-acetylspermidine_C9H21N3O + hydrogen peroxide_H2O2 | cytoplasm | - | - | -
Allantoicase | allantoate_C4H8N4O4 <-> (-)-ureidoglycolate_C3H6N2O4 + urea_CH4N2O | cytoplasm | - | DAL2 [YIR029W] | -
Arginyl-tRNA synthetase, mitochondrial | ATP_C10H16N5O13P3 + L-arginine_C6H14N4O2 + tRNA(Arg) -> AMP_C10H14N5O7P + L-arginyl-tRNA(Arg) + diphosphate_H4O7P2 | cytoplasm | - | YDR341C or MSR1 [YHR091C] | -
Fumarate hydratase, mitochondrial | fumarate_C4H4O4 <-> malate_C4H6O5 | cytoplasm | - | FUM1 [YPL262W] | -
Microsomal beta-keto-reductase | 3-keto-C18-CoA + NADPH_C21H30N7O17P3 -> 3-hydroxy-C18-CoA + NADP(+)_C21H28N7O17P3 | cytoplasm | - | IFA38 [YBR159W] | -
Model-specific reaction, involved in the elongation of fatty acids | 3-hydroxy-C18-CoA -> trans-2-C18-CoA | cytoplasm | - | PHS1 [YJL097W] | -
Enoyl reductase TSC13 | NADPH_C21H30N7O17P3 + trans-2-C18-CoA -> NADP(+)_C21H28N7O17P3 + octadecanoyl-CoA_C39H70N7O17P3S | cytoplasm | - | TSC13 [YDL015C] | -
NADP phosphatase | NADP(+)_C21H28N7O17P3 -> NAD(+)_C21H27N7O14P2 + phosphate_H3O4P | cytoplasm | - | - | -
Methylenetetrahydrofolate dehydrogenase [NAD+] | 5,10-methylenetetrahydrofolate_C20H23N7O6 + NAD(+)_C21H27N7O14P2 -> 5,10-methenyltetrahydrofolate_C20H21N7O6 + NADH_C21H29N7O14P2 | cytoplasm | - | MTD1 [YKR080W] | -
NADH kinase POS5, mitochondrial | ATP_C10H16N5O13P3 + NAD(+)_C21H27N7O14P2 -> ADP_C10H15N5O10P2 + NADP(+)_C21H28N7O17P3 | cytoplasm | - | YEF1 [YEL041W] or UTR1 [YJR049C] or POS5 [YPL188W] | -
Succinate-semialdehyde dehydrogenase [NADP+] | NADP(+)_C21H28N7O17P3 + succinate semialdehyde_C4H6O3 -> NADPH_C21H30N7O17P3 + succinate_C4H6O4 | cytoplasm | - | UGA2 [YBR006W] | -
Microsomal beta-keto-reductase | 3-keto-C20-CoA + NADPH_C21H30N7O17P3 -> 3-hydroxy-C20-CoA + NADP(+)_C21H28N7O17P3 | cytoplasm | - | IFA38 [YBR159W] | -
Model-specific reaction, involved in the elongation of fatty acids | 3-hydroxy-C20-CoA -> trans-2-C20-CoA | cytoplasm | - | PHS1 [YJL097W] | -
Enoyl reductase TSC13 | NADPH_C21H30N7O17P3 + trans-2-C20-CoA -> C20-CoA + NADP(+)_C21H28N7O17P3 | cytoplasm | - | TSC13 [YDL015C] | -
Elongation of fatty acids protein 2 | C20-CoA + malonyl-CoA_C24H38N7O19P3S -> 3-keto-C22-CoA + CO2_CO2 + coenzyme A_C21H36N7O16P3S | cytoplasm | - | ELO2 [YCR034W] or ELO3 [YLR372W] | -
Microsomal beta-keto-reductase | 3-keto-C22-CoA + NADPH_C21H30N7O17P3 -> 3-hydroxy-C22-CoA + NADP(+)_C21H28N7O17P3 | cytoplasm | - | IFA38 [YBR159W] | -
Glucose-6-phosphate 1-dehydrogenase | NADP(+)_C21H28N7O17P3 + alpha-D-glucose 6-phosphate_C6H13O9P <-> 6-O-phosphono-D-glucono-1,5-lactone_C6H11O9P + NADPH_C21H30N7O17P3 | cytoplasm | - | ZWF1 [YNL241C] | -
Probable 6-phosphogluconolactonase 1 | 6-O-phosphono-D-glucono-1,5-lactone_C6H11O9P -> 6-phospho-D-gluconate_C6H13O10P | cytoplasm | - | SOL2 [YCR073W-A] or SOL4 [YGR248W] or SOL3 [YHR163W] or SOL1 [YNR034W] | -
L-aminoadipate-semialdehyde dehydrogenase | ATP_C10H16N5O13P3 + L-2-aminoadipate_C6H11NO4 + NADPH_C21H30N7O17P3 -> AMP_C10H14N5O7P + L-2-aminoadipate 6-semialdehyde_C6H11NO3 + NADP(+)_C21H28N7O17P3 + diphosphate_H4O7P2 | cytoplasm | - | LYS2 [YBR115C] and LYS5 [YGL154C] | -
2-dehydropantoate 2-reductase | 2-dehydropantoate_C6H10O4 + NADPH_C21H30N7O17P3 -> (R)-pantoate_C6H12O4 + NADP(+)_C21H28N7O17P3 | cytoplasm | - | PAN5 [YHR063C] | -
Pantoate--beta-alanine ligase | (R)-pantoate_C6H12O4 + ATP_C10H16N5O13P3 + beta-alanine_C3H7NO2 -> (R)-pantothenate_C9H17NO5 + AMP_C10H14N5O7P + diphosphate_H4O7P2 | cytoplasm | - | PAN6 [YIL145C] | -
Pantothenate kinase | (R)-pantothenate_C9H17NO5 + ATP_C10H16N5O13P3 -> (R)-4'-phosphopantothenate_C9H18NO8P + ADP_C10H15N5O10P2 | cytoplasm | - | CAB1 [YDR531W] | -
Pyrroline-5-carboxylate reductase | L-1-pyrroline-3-hydroxy-5-carboxylate_C5H7NO3 + NADPH_C21H30N7O17P3 -> NADP(+)_C21H28N7O17P3 + trans-4-hydroxy-L-proline_C5H9NO3 | cytoplasm | - | PRO3 [YER023W] | -
sirohydrochlorin dehydrogenase | NADPH_C21H30N7O17P3 + dihydrosirohydrochlorin_C42H48N4O16 -> NADP(+)_C21H28N7O17P3 + sirohydrochlorin_C42H46N4O16 | cytoplasm | - | MET8 [YBR213W] | -
sirohydrochlorin ferrochetalase | Fe2+_Fe + sirohydrochlorin_C42H46N4O16 -> Siroheme | cytoplasm | - | MET8 [YBR213W] | -
aldehyde dehydrogenase (2-phenylethanol, NADP) | NADPH_C21H30N7O17P3 + Phenylacetaldehyde_C8H8O -> 2-phenylethanol_C8H10O + NADP(+)_C21H28N7O17P3 | cytoplasm | - | ADH6 [YMR318C] or ADH7 [YCR105W] | -
Alcohol Acetyltransferase (Phenylethanol alcohol) | 2-phenylethanol_C8H10O + acetyl-CoA_C23H38N7O17P3S -> Phenethyl acetate_C10H12O2 + coenzyme A_C21H36N7O16P3S | cytoplasm | - | ATF1 [YOR377W] | -
L-Lactaldehyde:NADP+ 1-oxidoreductase | NADPH_C21H30N7O17P3 + methylglyoxal_C3H4O2 -> L-Lactaldehyde_C3H6O2 + NADP(+)_C21H28N7O17P3 | cytoplasm | - | GRE2 [YOL151W] | -
N-formyltyrosine oxidase | 2 N-Formyl-L-tyrosine_C10H11NO4 + NADPH_C21H30N7O17P3 -> N,N-bisformyl-dityrosine_C20H20N2O8 + NADP(+)_C21H28N7O17P3 | cytoplasm | - | DIT2 [YDR402C] and NCP1 [YHR042W] | -
5-amino-6-(5-phosphoribosylamino)uracil reductase | 5-amino-6-(5-phosphoribosylamino)uracil_C9H15N4O9P + NADPH_C21H30N7O17P3 -> 5-amino-6-(5'-phosphoribitylamino)uracil_C9H17N4O9P + NADP(+)_C21H28N7O17P3 | cytoplasm | - | RIB7 [YBR153W] | -
Pyrimidine phosphatase | 5-amino-6-(5'-phosphoribitylamino)uracil_C9H17N4O9P -> 4-(1-D-ribitylamino)-5-amino-2,6-dihydroxypyrimidine_C9H16N4O6 + phosphate_H3O4P | cytoplasm | - | - | -
Riboflavin synthase alpha chain | 3,4-dihydroxy-2-butanone 4-phosphate_C4H9O6P + 4-(1-D-ribitylamino)-5-amino-2,6-dihydroxypyrimidine_C9H16N4O6 -> 6,7-dimethyl-8-(1-D-ribityl)lumazine_C13H18N4O6 + phosphate_H3O4P | cytoplasm | - | RIB5 [YBR256C] and RIB4 [YOL143C] | -
Sphingolipid C4-hydroxylase SUR2 | NADPH_C21H30N7O17P3 + oxygen + sphinganine_C18H39NO2 -> NADP(+)_C21H28N7O17P3 + phytosphingosine_C18H39NO3 | cytoplasm | - | SUR2 [YDR297W] | -
Sphingosine N-acyltransferase LAC1 | long-chain acyl-CoAs + phytosphingosine_C18H39NO3 -> P-ceramide + coenzyme A_C21H36N7O16P3S | cytoplasm | - | LAG1 [YHL003C] or (LIP1 [YMR298W] and LAC1 [YKL008C] and LIP1 [YMR298W]) | -
Alkaline ceramidase YDC1 | P-ceramide -> phytosphingosine_C18H39NO3 | cytoplasm | - | YPC1 [YBR183W] or YDC1 [YPL087W] | - Closed in the default model.
Sphingoid long chain base kinase 4 | ATP_C10H16N5O13P3 + phytosphingosine_C18H39NO3 -> ADP_C10H15N5O10P2 + phytosphingosine 1-phosphate_C18H40NO6P | cytoplasm | - | LCB5 [YLR260W] or LCB4 [YOR171C] | -
Sphingosine-1-phosphate lyase | phytosphingosine 1-phosphate_C18H40NO6P -> C16 aldehydes + ethanolamine phosphate_C2H8NO4P | cytoplasm | - | DPL1 [YDR294C] | -
Sphingosine-1-phosphate phosphatase 1 | phytosphingosine 1-phosphate_C18H40NO6P -> phosphate_H3O4P + phytosphingosine_C18H39NO3 | cytoplasm | - | LCB3 [YJL134W] or YSR3 [YKR053C] | -
3-ketodihydrosphingosine reductase TSC10 | 3-dehydrosphinganine_C18H37NO2 + NADPH_C21H30N7O17P3 -> NADP(+)_C21H28N7O17P3 + sphinganine_C18H39NO2 | cytoplasm | - | TSC10 [YBR265W] | -
Hypothetical enzyme | 2-aminomuconate_C6H7NO4 + NADPH_C21H30N7O17P3 -> 2-oxoadipate_C6H8O5 + NADP(+)_C21H28N7O17P3 + NH3_H3N | cytoplasm | - | - | -
Kynurenine 3-monooxygenase | L-kynurenine_C10H12N2O3 + NADPH_C21H30N7O17P3 + oxygen -> 3-hydroxykynurenine_C10H12N2O4 + NADP(+)_C21H28N7O17P3 | cytoplasm | - | BNA4 [YBL098W] | -
Kynureninase | 3-hydroxykynurenine_C10H12N2O4 -> 3-hydroxyanthranilate_C7H7NO3 + L-alanine_C3H7NO2 | cytoplasm | - | BNA5 [YLR231C] | -
3-hydroxyanthranilate 3,4-dioxygenase | 3-hydroxyanthranilate_C7H7NO3 + oxygen -> 2-amino-3-carboxymuconate semialdehyde_C7H7NO5 | cytoplasm | - | BNA1 [YJR025C] | -
Picolinic acid decarboxylase | 2-amino-3-carboxymuconate semialdehyde_C7H7NO5 -> 2-aminomuconic 6-semialdehyde_C6H7NO3 + CO2_CO2 | cytoplasm | - | - | -
Hypothetical enzyme | 2-aminomuconic 6-semialdehyde_C6H7NO3 + NAD(+)_C21H27N7O14P2 -> 2-aminomuconate_C6H7NO4 + NADH_C21H29N7O14P2 | cytoplasm | - | - | -
xylitol dehydrogenase (D-xyulose-forming) | NAD(+)_C21H27N7O14P2 + Xylitol_C5H12O5 -> D-xylulose_C5H10O5 + NADH_C21H29N7O14P2 | cytoplasm | - | XYL2 [YLR070C] | -
Xylulose kinase | ATP_C10H16N5O13P3 + D-xylulose_C5H10O5 -> ADP_C10H15N5O10P2 + D-xylulose 5-phosphate_C5H11O8P | cytoplasm | - | XKS1 [YGR194C] | -
Ribulose-phosphate 3-epimerase | D-ribulose 5-phosphate_C5H11O8P <-> D-xylulose 5-phosphate_C5H11O8P | cytoplasm | - | RPE1 [YJL121C] | -
D-arabinose 1-dehydrogenase (NAD) | D-arabinose_C5H10O5 + NAD(+)_C21H27N7O14P2 -> D-arabinono-1,4-lactone_C5H8O5 + NADH_C21H29N7O14P2 | cytoplasm | - | ARA2 [YMR041C] | -
(R,R)-butanediol dehydrogenase | (R,R)-2,3-Butanediol_C4H10O2 + NAD(+)_C21H27N7O14P2 -> (R)-Acetoin_C4H8O2 + NADH_C21H29N7O14P2 | cytoplasm | - | BDH1 [YAL060W] | -
FMN reductase | FMN_C17H21N4O9P + NAD(+)_C21H27N7O14P2 -> NADH_C21H29N7O14P2 + Reduced FMN_C17H23N4O9P | cytoplasm | - | LOT6 [YLR011W] | -
D-3-phosphoglycerate dehydrogenase 1 | 3-phospho-D-glycerate_C3H7O7P + NAD(+)_C21H27N7O14P2 -> 3-phosphonooxypyruvate_C3H5O7P + NADH_C21H29N7O14P2 | cytoplasm | - | SER3 [YER081W] or SER33 [YIL074C] | -
Phosphoserine aminotransferase | 3-phosphonooxypyruvate_C3H5O7P + L-glutamate_C5H9NO4 -> 2-oxoglutarate_C5H6O5 + O-phosphoserine_C3H8NO6P | cytoplasm | - | SER1 [YOR184W] | -
Phosphoserine phosphatase | O-phosphoserine_C3H8NO6P -> L-serine_C3H7NO3 + phosphate_H3O4P | cytoplasm | - | SER2 [YGR208W] | -
L-serine dehydratase | L-serine_C3H7NO3 -> NH3_H3N + pyruvate_C3H4O3 | cytoplasm | - | CHA1 [YCL064C] or SDL1 [YIL167W] or SDL1 [YIL168W] | -
Pyruvate decarboxylase isozyme 1 | pyruvate_C3H4O3 -> CO2_CO2 + acetaldehyde_C2H4O | cytoplasm | - | PDC6 [YGR087C] or PDC1 [YLR044C] or PDC5 [YLR134W] | -
Cystathionine beta-synthase | L-serine_C3H7NO3 + homocysteine_C4H9NO2S -> L-cystathionine_C7H14N2O4S | cytoplasm | - | CYS4 [YGR155W] | -
cystathionine b-lyase | L-cystathionine_C7H14N2O4S -> L-Homocysteine_C4H9NO2S + NH3_H3N + pyruvate_C3H4O3 | cytoplasm | - | STR3 [YGL184C] | -
Putative cystathionine beta-lyase | L-cystathionine_C7H14N2O4S -> NH3_H3N + homocysteine_C4H9NO2S + pyruvate_C3H4O3 | cytoplasm | - | IRC7 [YFR055W] | -
5-methyltetrahydropteroyltriglutamate--homocysteine methyltransferase | 5-methyltetrahydropteroyltri-L-glutamate_C30H39N9O12 + homocysteine_C4H9NO2S -> L-methionine_C5H11NO2S + tetrahydropteroyltri-L-glutamate_C29H37N9O12 | cytoplasm | - | MET6 [YER091C] | -
Homocysteine S-methyltransferase 1 | S-adenosyl-L-methionine_C15H22N6O5S + homocysteine_C4H9NO2S -> L-methionine_C5H11NO2S + S-adenosyl-L-homocysteine_C14H20N6O5S | cytoplasm | - | MHT1 [YLL062C] or SAM4 [YPL273W] | -
Methionine synthase | 5-methyltetrahydrofolate_C20H25N7O6 + homocysteine_C4H9NO2S -> L-methionine_C5H11NO2S + tetrahydrofolate_C19H23N7O6 | cytoplasm | - | - | -
Serine hydroxymethyltransferase, cytosolic | L-serine_C3H7NO3 + tetrahydrofolate_C19H23N7O6 <-> 5,10-methylenetetrahydrofolate_C20H23N7O6 + glycine_C2H5NO2 | cytoplasm | - | SHM2 [YLR058C] | -
3-methyl-2-oxobutanoate hydroxymethyltransferase | (R)-3-methyl-2-oxobutanoate_C5H8O3 + 5,10-methylenetetrahydrofolate_C20H23N7O6 -> 2-dehydropantoate_C6H10O4 + tetrahydrofolate_C19H23N7O6 | cytoplasm | - | ECM31 [YBR176W] | -
Glycyl-tRNA synthetase 1 | ATP_C10H16N5O13P3 + glycine_C2H5NO2 + tRNA(Gly) -> AMP_C10H14N5O7P + diphosphate_H4O7P2 + glycyl-tRNA(Gly) | cytoplasm | - | GRS1 [YBR121C] or GRS2 [YPR081C] | -
Serine palmitoyltransferase 1 | L-serine_C3H7NO3 + palmitoyl-CoA_C37H66N7O17P3S -> 3-dehydrosphinganine_C18H37NO2 + CO2_CO2 + coenzyme A_C21H36N7O16P3S | cytoplasm | - | LCB1 [YMR296C] and LCB2 [YDR062W] and TSC3 [YBR058C-A] | -
Seryl-tRNA synthetase, cytoplasmic | ATP_C10H16N5O13P3 + L-serine_C3H7NO3 + tRNA(Ser) -> AMP_C10H14N5O7P + L-seryl-tRNA(Ser) + diphosphate_H4O7P2 | cytoplasm | - | SES1 [YDR023W] or DIA1 [YMR316W] or DIA4 [YHR011W] | -
serine racemase; | L-serine_C3H7NO3 <-> D-serine | cytoplasm | - | SRY1 [YKL218C] | -
Tryptophan synthase | 1-(indol-3-yl)glycerol 3-phosphate_C11H14NO6P + L-serine_C3H7NO3 -> D-glyceraldehyde 3-phosphate_C3H7O6P + L-tryptophan_C11H12N2O2 | cytoplasm | - | TRP5 [YGL026C] | -
Indoleamine 2,3-dioxygenase family protein | L-tryptophan_C11H12N2O2 + oxygen -> L-formylkynurenine_C11H12N2O4 | cytoplasm | - | BNA2 [YJR078W] | -
N-Formyl-L-kynurenine amidohydrolase | L-formylkynurenine_C11H12N2O4 <-> L-kynurenine_C10H12N2O3 + formate_CH2O2 | cytoplasm | - | BNA3 [YJL060W] | -
N-formyl-L-kynurenine amidohydrolase | N-formyl-L-kynurenine <-> L-kynurenine_C10H12N2O3 + formate_CH2O2 | cytoplasm | - | BNA7 [YDR428C] | -
Kynureninase | L-kynurenine_C10H12N2O3 -> L-alanine_C3H7NO2 + anthranilate_C7H7NO2 | cytoplasm | - | BNA5 [YLR231C] | -
Anthranilate phosphoribosyltransferase | 5-phospho-alpha-D-ribose 1-diphosphate_C5H13O14P3 + anthranilate_C7H7NO2 -> N-(5-phospho-D-ribosyl)anthranilate_C12H16NO9P + diphosphate_H4O7P2 | cytoplasm | - | TRP4 [YDR354W] | -
N-(5'-phosphoribosyl)anthranilate isomerase | N-(5-phospho-D-ribosyl)anthranilate_C12H16NO9P -> 1-(2-carboxyphenylamino)-1-deoxy-D-ribulose 5-phosphate_C12H16NO9P | cytoplasm | - | TRP1 [YDR007W] | -
Indole-3-glycerol phosphate synthase | 1-(2-carboxyphenylamino)-1-deoxy-D-ribulose 5-phosphate_C12H16NO9P -> 1-(indol-3-yl)glycerol 3-phosphate_C11H14NO6P + CO2_CO2 | cytoplasm | - | TRP3 [YKL211C] | -
S-formylglutathione hydrolase | S-formylglutathione_C11H17N3O7S <-> formate_CH2O2 + glutathione_C10H17N3O6S | cytoplasm | - | YJL068C | -
Lactoylglutathione lyase | glutathione_C10H17N3O6S + methylglyoxal_C3H4O2 <-> (R)-S-lactoylglutathione_C13H21N3O8S | cytoplasm | - | GLO1 [YML004C] | -
Hydroxyacylglutathione hydrolase, cytoplasmic isozyme | (R)-S-lactoylglutathione_C13H21N3O8S -> (R)-lactate_C3H6O3 + glutathione_C10H17N3O6S | cytoplasm | - | GLO2 [YDR272W] | -
Kynurenine formamidase | L-formylkynurenine_C11H12N2O4 -> L-kynurenine_C10H12N2O3 + formate_CH2O2 | cytoplasm | - | - | -
Serine transacetylase | L-serine_C3H7NO3 + acetyl-CoA_C23H38N7O17P3S -> O-acetyl-L-serine_C5H9NO4 + coenzyme A_C21H36N7O16P3S | cytoplasm | - | - | -
Putative cysteine synthase | H2S_H2S + O-acetyl-L-serine_C5H9NO4 -> L-cysteine_C3H7NO2S + acetate_C2H4O2 | cytoplasm | - | MCY1 [YGR012W] | -
Cysteinyl-tRNA synthetase | ATP_C10H16N5O13P3 + L-cysteine_C3H7NO2S + tRNA(Cys) -> AMP_C10H14N5O7P + L-cysteinyl-tRNA(Cys) + diphosphate_H4O7P2 | cytoplasm | - | CRS1 [YNL247W] | -
Sorbitol dehydrogenase 1 | D-sorbitol_C6H14O6 + NAD(+)_C21H27N7O14P2 -> D-fructose_C6H12O6 + NADH_C21H29N7O14P2 | cytoplasm | - | SOR2 [YDL246C] or SOR1 [YJR159W] | -
Hexokinase-1 | ATP_C10H16N5O13P3 + D-fructose_C6H12O6 -> ADP_C10H15N5O10P2 + beta-D-fructofuranose 6-phosphate_C6H13O9P | cytoplasm | - | HXK1 [YFR053C] or HXK2 [YGL253W] | -
NAD+ nucleosidase | NAD(+)_C21H27N7O14P2 -> 5-deoxy-D-ribofuranos-5-yl-ADP_C15H23N5O14P2 + nicotinamide_C6H6N2O | cytoplasm | - | - | -
Nicotinamide N-methyltransferase | S-adenosyl-L-methionine_C15H22N6O5S + nicotinamide_C6H6N2O -> 1-Methylnicotinamide_C7H8N2O + S-adenosyl-L-homocysteine_C14H20N6O5S | cytoplasm | - | NNT1 [YLR285W] | -
Prephanate dehydrogenase | NAD(+)_C21H27N7O14P2 + prephenate_C10H10O6 -> 3-(4-hydroxyphenyl)pyruvate_C9H8O4 + CO2_CO2 + NADH_C21H29N7O14P2 | cytoplasm | - | - | -
Elongation of fatty acids protein 2 | malonyl-CoA_C24H38N7O19P3S + octadecanoyl-CoA_C39H70N7O17P3S -> 3-keto-C20-CoA + CO2_CO2 + coenzyme A_C21H36N7O16P3S | cytoplasm | - | ELO2 [YCR034W] or ELO3 [YLR372W] | -
Acyl-CoA desaturase 1 | octadecanoyl-CoA_C39H70N7O17P3S + oxygen -> octadecanoyl-9-ene-CoA | cytoplasm | - | OLE1 [YGL055W] | -
Acyl-coenzyme A oxidase | octadecanoyl-9-ene-CoA + oxygen -> hydrogen peroxide_H2O2 + trans-2-C181-CoA | cytoplasm | - | POX1 [YGL205W] | -
Acyl-coenzyme A oxidase | octadecanoyl-CoA_C39H70N7O17P3S + oxygen -> hydrogen peroxide_H2O2 + trans-2-C18-CoA | cytoplasm | - | POX1 [YGL205W] | -
Elongation of fatty acids protein 2 | malonyl-CoA_C24H38N7O19P3S + palmitoyl-CoA_C37H66N7O17P3S -> 3-keto-C18-CoA + CO2_CO2 + coenzyme A_C21H36N7O16P3S | cytoplasm | - | ELO2 [YCR034W] or ELO3 [YLR372W] | -
Acyl-CoA desaturase 1 | oxygen + palmitoyl-CoA_C37H66N7O17P3S -> hexadecanoyl-9-ene-CoA | cytoplasm | - | OLE1 [YGL055W] | -
Acyl-coenzyme A oxidase | hexadecanoyl-9-ene-CoA + oxygen -> hydrogen peroxide_H2O2 + trans-2-C161-CoA | cytoplasm | - | POX1 [YGL205W] | -
Acyl-coenzyme A oxidase | oxygen + palmitoyl-CoA_C37H66N7O17P3S -> hydrogen peroxide_H2O2 + trans-2-C16-CoA | cytoplasm | - | POX1 [YGL205W] | -
Elongation of fatty acids protein 1 | malonyl-CoA_C24H38N7O19P3S + myristoyl-CoA_C35H62N7O17P3S -> 3-keto-C16-CoA + CO2_CO2 + coenzyme A_C21H36N7O16P3S | cytoplasm | - | ELO1 [YJL196C] | -
Glycylpeptide N-tetradecanoyltransferase | glycylpeptide_C4H7N2O3R + myristoyl-CoA_C35H62N7O17P3S -> N-tetradecanoylglycylpeptide_C18H33N2O4R + coenzyme A_C21H36N7O16P3S | cytoplasm | - | NMT1 [YLR195C] | -
Acyl-CoA desaturase 1 | myristoyl-CoA_C35H62N7O17P3S + oxygen -> tetradecanoyl-9-ene-CoA | cytoplasm | - | OLE1 [YGL055W] | -
Acyl-coenzyme A oxidase | oxygen + tetradecanoyl-9-ene-CoA -> hydrogen peroxide_H2O2 + trans-2-C141-CoA | cytoplasm | - | POX1 [YGL205W] | -
Acyl-coenzyme A oxidase | myristoyl-CoA_C35H62N7O17P3S + oxygen -> hydrogen peroxide_H2O2 + trans-2-C14-CoA | cytoplasm | - | POX1 [YGL205W] | -
glutamate 5-kinase | ATP_C10H16N5O13P3 + L-glutamate_C5H9NO4 -> ADP_C10H15N5O10P2 + L-Glutamate 5-phosphate_C5H10NO7P | cytoplasm | - | YHR033W | -
Glutamyl-tRNA synthetase, cytoplasmic | tRNA(Glu) + ATP_C10H16N5O13P3 + L-glutamate_C5H9NO4 -> AMP_C10H14N5O7P + L-glutamyl-tRNA(Glu) + diphosphate_H4O7P2 | cytoplasm | - | GUS1 [YGL245W] | -
Histidinol-phosphatase | L-histidinol phosphate_C6H12N3O4P -> L-histidinol_C6H11N3O + phosphate_H3O4P | cytoplasm | - | HIS2 [YFR025C] | -
Nucleoside triphosphatase | dGTP_C10H16N5O13P3 -> deoxyguanosine_C10H13N5O4 + 3 phosphate_H3O4P | cytoplasm | - | - | -
Thymidine (deoxyuridine) kinase | ATP_C10H16N5O13P3 + thymidine_C10H14N2O5 -> ADP_C10H15N5O10P2 + dTMP_C10H15N2O8P | cytoplasm | - | - | -
Adenine phosphoribosyltransferase 1 | 5-phospho-alpha-D-ribose 1-diphosphate_C5H13O14P3 + adenine_C5H5N5 -> AMP_C10H14N5O7P + diphosphate_H4O7P2 | cytoplasm | - | APT2 [YDR441C] or APT1 [YML022W] | -
Sterol O-acyltransferase 2 | acyl CoAs + ergosterol_C28H44O -> coenzyme A_C21H36N7O16P3S + ergosterol ester_C29H43O2R | cytoplasm | - | ARE2 [YNR019W] | -
Sterol esterase 2 | ergosterol ester_C29H43O2R -> acyl acids + ergosterol_C28H44O | cytoplasm | - | YEH2 [YLR020C] | -
Alcohol Acetyltransferase (isobutyl alcohol) | acetyl-CoA_C23H38N7O17P3S + isobutyl alcohol_C4H10O -> coenzyme A_C21H36N7O16P3S + isobutyl acetate_C6H12O2 | cytoplasm | - | ATF2 [YGR177C] or ATF1 [YOR377W] | -
Isocitrate dehydrogenase [NADP], cytoplasmic | oxalosuccinate_C6H6O7 -> 2-oxoglutarate_C5H6O5 + CO2_CO2 | cytoplasm | - | IDP2 [YLR174W] | -
Nicotinate phosphoribosyltransferase | 5-phospho-alpha-D-ribose 1-diphosphate_C5H13O14P3 + nicotinate_C6H5NO2 -> diphosphate_H4O7P2 + nicotinate D-ribonucleotide_C11H14NO9P | cytoplasm | - | NPT1 [YOR209C] | -
Hypoxanthine-guanine phosphoribosyltransferase | 5-phospho-alpha-D-ribose 1-diphosphate_C5H13O14P3 + hypoxanthine_C5H4N4O -> IMP_C10H13N4O8P + diphosphate_H4O7P2 | cytoplasm | - | HPT1 [YDR399W] | -
5'-nucleotidase (IMP) | IMP_C10H13N4O8P -> inosine_C10H12N4O5 + phosphate_H3O4P | cytoplasm | - | ISN1 [YOR155C] | -
5'-nucleotidase | IMP_C10H13N4O8P -> inosine_C10H12N4O5 + phosphate_H3O4P | cytoplasm | - | - | -
Uridine nucleosidase | adenosine_C10H13N5O4 -> D-ribose_C5H10O5 + adenine_C5H5N5 | cytoplasm | - | URH1 [YDR400W] | -
Probable ribokinase | ATP_C10H16N5O13P3 + D-ribose_C5H10O5 -> ADP_C10H15N5O10P2 + D-ribose 5-phosphate_C5H11O8P | cytoplasm | - | RBK1 [YCR036W] | -
Ribose-5-phosphate isomerase | D-ribulose 5-phosphate_C5H11O8P <-> D-ribose 5-phosphate_C5H11O8P | cytoplasm | - | RKI1 [YOR095C] | -
Adenosine kinase | ATP_C10H16N5O13P3 + adenosine_C10H13N5O4 -> ADP_C10H15N5O10P2 + AMP_C10H14N5O7P | cytoplasm | - | ADO1 [YJR105W] | -
Diphthine synthase | 2-(3-amino-3-carboxypropyl)-L-histidine_C10H16N4O4 + S-adenosyl-L-methionine_C15H22N6O5S -> 2-[3-carboxy-3-(methylammonio)propyl]-L-histidine_C11H18N4O4 + S-adenosyl-L-homocysteine_C14H20N6O5S | cytoplasm | - | DPH5 [YLR172C] | -
Sterol 24-C-methyltransferase | S-adenosyl-L-methionine_C15H22N6O5S + zymosterol_C27H44O -> S-adenosyl-L-homocysteine_C14H20N6O5S + fecosterol_C28H46O | cytoplasm | - | ERG6 [YML008C] | -
C-8 sterol isomerase | fecosterol_C28H46O -> episterol_C28H46O | cytoplasm | - | ERG2 [YMR202W] | -
Uroporphyrinogen-III C-methyltransferase | S-adenosyl-L-methionine_C15H22N6O5S + uroporphyrinogen III_C40H44N4O16 -> S-adenosyl-L-homocysteine_C14H20N6O5S + sirohydrochlorin_C42H46N4O16 | cytoplasm | - | MET1 [YKR069W] | -
Methylene-fatty-acyl-phospholipid synthase | S-adenosyl-L-methionine_C15H22N6O5S + phosphatidyl-N-methylethanolamine_C8H14NO8PR2 -> S-adenosyl-L-homocysteine_C14H20N6O5S + phosphatidyl-N-dimethylethanolamine_C9H16NO8PR2 | cytoplasm | - | OPI3 [YJR073C] | -
Methylene-fatty-acyl-phospholipid synthase | S-adenosyl-L-methionine_C15H22N6O5S + phosphatidyl-N-dimethylethanolamine_C9H16NO8PR2 -> S-adenosyl-L-homocysteine_C14H20N6O5S + phosphatidylcholines_C10H19NO8PR2 | cytoplasm | - | OPI3 [YJR073C] | -
Inositol phosphosphingolipids phospholipase C | phosphatidylcholines_C10H19NO8PR2 -> choline phosphate_C5H14NO4P + diglycerides_C5H6O5R2 | cytoplasm | - | ISC1 [YER019W] | -
Inositol phosphosphingolipids phospholipase C | diglycerides_C5H6O5R2 + inositol-phosphoryl-D-ceramide -> 1-phosphatidyl-1D-myo-inositols_C11H17O13PR2 + D-ceramide | cytoplasm | - | ISC1 [YER019W] | -
Phosphatidylinositol 4-kinase STT4 | 1-phosphatidyl-1D-myo-inositols_C11H17O13PR2 + ATP_C10H16N5O13P3 -> 1-phosphatidyl-1D-myo-inositol 4-phosphates_C11H18O16P2R2 + ADP_C10H15N5O10P2 | cytoplasm | - | LSB6 [YJL100W] or STT4 [YLR305C] | -
Probable phosphatidylinositol-4-phosphate 5-kinase MSS4 | 1-phosphatidyl-1D-myo-inositol 4-phosphates_C11H18O16P2R2 + ATP_C10H16N5O13P3 -> 1-phosphatidyl-1D-myo-inositol 4,5-bisphosphates_C11H19O19P3R2 + ADP_C10H15N5O10P2 | cytoplasm | - | MSS4 [YDR208W] | -